One subsystem of AGORA2 Enterococcus saccharolyticus ATCC 43076, a genome-scale metabolic model of Enterococcus saccharolyticus ATCC 43076, version 2.01: 5 reactions and 4 genes.

reaction | equation | compartment | EC | gene rule | PMID
ATP:1D-Myo-Inositol-1, 3, 4, 6-Tetrakisphosphate 5-Phosphotransferase | ATP + myo-inositol 1,3,4,6-tetrakisphosphate(8-) -> ADP + H+ + myo-inositol 1,3,4,5,6-pentakisphosphate(10-) | cytosol | 2.7.1.140 | I572_RS12805 or I572_RS12800 | -
Myo-Inositol 1-Phosphatase | H2O + 1D-myo-inositol 1-phosphate(2-) -> myo-inositol + phosphate | cytosol | 3.1.3.25 | I572_RS07110 | -
inositol 2 dehydrogenase | myo-inositol + NAD+ -> 2-Inosose + H+ + NADH | cytosol | 1.1.1.18 | I572_RS12390 | -
Myo-Inositol 3-Phosphatase | H2O + 1D-myo-inositol 3-phosphate(2-) -> myo-inositol + phosphate | cytosol | 3.1.3.25 | I572_RS07110 | -
Myo-Inositol 4-Phosphatase | H2O + 1D-myo-inositol 4-phosphate(2-) -> myo-inositol + phosphate | cytosol | 3.1.3.25 | I572_RS07110 | -

Genes: I572_RS12805, I572_RS12800, I572_RS12390, I572_RS07110

Subsystem: Inositol phosphate metabolism